Pathway: Tyrosine metabolism - Pseudomonas sp. DY-1
KEGG pathway psdy00350
Organism: Pseudomonas sp. DY-1 (Prokaryotes > Bacteria > other Gammaproteobacteria > Pseudomonas)
The steps and any description are KEGG's general ones. This genome's genes are matched to them by orthology.
Only part of this genome's gene assignments is listed here.
Class: Metabolism > Amino acid metabolism

[Reactions]
4-Maleylacetoacetate <=> 4-Fumarylacetoacetate (R03181, EC 5.2.1.2). Catalysed by maleylacetoacetate isomerase: maiA (D6Z43_00885), maiA (D6Z43_12970).
2-Hydroxyhepta-2,4-dienedioate => 2,4-Dihydroxyhept-2-enedioate. 2-Hydroxyhepta-2,4-dienedioate + H2O <=> 2,4-Dihydroxyhept-2-enedioate (R06897, EC 4.2.1.-). Catalysed by 2-oxo-hept-3-ene-1,7-dioate hydratase: hpaH (D6Z43_12010).
2,4-Dihydroxyhept-2-enedioate => Succinate semialdehyde. Succinate semialdehyde + Pyruvate <=> 2,4-Dihydroxyhept-2-enedioate (R01647, EC 4.1.2.52). Catalysed by 4-hydroxy-2-oxoheptanedioate aldolase: hpaI (D6Z43_12015).
2-Oxohept-3-enedioate => 2,4-Dihydroxyhept-2-enedioate. 2-Oxohept-3-enedioate + H2O <=> 2,4-Dihydroxyhept-2-enedioate (R04132, EC 4.2.1.-). Catalysed by 2-oxo-hept-3-ene-1,7-dioate hydratase: hpaH.
